reduced_model_S22 (LewisLabUCSD/iCHO3K): VALINE, LEUCINE, AND ISOLEUCINE METABOLISM
Organism: an organism or community that the file does not name
29 reactions and 39 genes.

1. isoleucine transaminase, EC 2.6.1.42
   2-oxoglutarate + l-isoleucine <=> l-glutamate(1-) + (s)-3-methyl-2-oxopentanoate  (cytosol)
   Genes: Bcat1

2. leucine transaminase, EC 2.6.1.42, 2.6.1.6, 2.6.1.67
   2-oxoglutarate + l-leucine <=> l-glutamate(1-) + 4-methyl-2-oxopentanoate  (cytosol)
   Genes: Bcat1

3. valine transaminase, EC 2.6.1.42, 2.6.1.6
   2-oxoglutarate + l-valine <=> l-glutamate(1-) + 3-methyl-2-oxobutanoate  (cytosol)
   Genes: Bcat1

4. 2-oxoisovalerate dehydrogenase (acylating; 4-methyl-2-oxopentaoate), mitochondrial, EC 1.2.1, 1.2.1.25
   CoA + NAD+ + 4-methyl-2-oxopentanoate => NADH + co2 + isovaleryl-coa  (mitochondrion)
   Genes: (LOC100759869 and Bckdhb and Bckdha and Dld) or (Bckdha and Bckdhb and LOC100759869 and LOC100774281)

5. acyl-CoA dehydrogenase (isovaleryl-CoA), mitochondrial, EC 1.3.8.4, 1.3.8.7, 1.3.99.10
   FAD + isovaleryl-coa => FADH2 + 3-methylbut-2-enoyl-coa  (mitochondrion)
   Genes: Ivd

6. methylcrotonoyl-CoA carboxylase, mitochondrial, EC 6.4.1.4
   atp c10h12n5o13p3 + bicarbonate + 3-methylbut-2-enoyl-coa => H+ + adp c10h12n5o10p2 + phosphate + 3-methylglutaconyl-coa  (mitochondrion)
   Genes: Mccc1 and Mccc2

7. methylglutaconyl-CoA hydratase (reversible), mitochondrial, EC 4.2.1.18
   h2o + 3-methylglutaconyl-coa <=> hydroxymethylglutaryl coa c27h39n7o20p3s  (mitochondrion)
   Genes: Auh

8. 3-Methylbutanoyl Coenzyme A: (Acceptor) 2, 3-Oxidoreductase Valine, Leucine And Isoleucine Degradation
   ubiquinone-10 + isovaleryl-coa <=> ubiquinol-10 + 3-methylbut-2-enoyl-coa  (mitochondrion)
   Genes: Acadm or Ivd

9. 2-oxoisovalerate dehydrogenase (acylating; 3-methyl-2-oxobutanoate), mitochondrial, EC 1.2.1.25
   CoA + NAD+ + 3-methyl-2-oxobutanoate => NADH + co2 + isobutyryl-coa  (mitochondrion)
   Genes: (LOC100759869 and Bckdhb and Bckdha and Dld) or (Bckdha and Bckdhb and LOC100759869 and LOC100774281)

10. 2-Methylpropanoyl Coenzyme A:Oxygen 2, 3-Oxidoreductase Valine, Leucine And Isoleucine Degradation
   ubiquinone-10 + isobutyryl-coa => ubiquinol-10 + 2-methylprop-2-enoyl-coa  (mitochondrion)
   Genes: Acads

11. 3-hydroxyacyl-CoA dehydratase (3-hydroxyisobutyryl-CoA) (mitochondria), EC 4.2.1.17
   h2o + 2-methylprop-2-enoyl-coa <=> (s)-3-hydroxyisobutyryl-coa  (mitochondrion)
   Genes: Echs1 or (Hadha and Hadhb) or Ehhadh

12. 3-hydroxyisobutyryl-CoA hydrolase, mitochondrial, EC 3.1.2.4
   h2o + (s)-3-hydroxyisobutyryl-coa => CoA + H+ + 3-hydroxy-2-methylpropanoate  (mitochondrion)
   Genes: Hibch

13. 3-hydroxyisobutyrate dehydrogenase, mitochondrial, EC 1.1.1.31
   NAD+ + 3-hydroxy-2-methylpropanoate <=> H+ + NADH + 2-methyl-3-oxopropanoate  (mitochondrion)
   Genes: Hibadh

14. malonate-semialdehyde dehydrogenase (acetylating), mitochondrial, EC 1.2.1.18
   CoA + NAD+ + 2-methyl-3-oxopropanoate => H+ + NADH + (r)-methylmalonyl-coa(5-)  (mitochondrion)
   Genes: Aldh6a1

15. methylmalonyl-CoA epimerase/racemase, EC 5.1.99.1
   (r)-methylmalonyl-coa(5-) <=> (s)-methylmalonyl-coa(5-)  (mitochondrion)
   Genes: Mcee

16. Methylmalonyl-CoA decarboxylase, mitochondrial, EC 4.1.1.41, 4.1.1.9
   H+ + (s)-methylmalonyl-coa(5-) => co2 + propanoyl-coa  (mitochondrion)
   Genes: Mlycd

17. acetyl-CoA C-acetyltransferase, mitochondrial, EC 2.3.1.16, 2.3.1.9
   CoA + 2-methyl-3-acetoacetyl-coa <=> acetyl-coa + propanoyl-coa  (mitochondrion)
   Genes: Acat1

18. Propionyl-CoA carboxylase, mitochondrial, EC 6.4.1.3
   atp c10h12n5o13p3 + bicarbonate + propanoyl-coa => H+ + adp c10h12n5o10p2 + phosphate + (s)-methylmalonyl-coa(5-)  (mitochondrion)
   Genes: Pccb and Pcca

19. (S)-Methylmalonyl-CoA hydrolase, EC 3.1.2.17
   h2o + (s)-methylmalonyl-coa(5-) => CoA + H+ + methylmalonate  (mitochondrion)
   Genes: Acsf3 or Acsf2

20. (S)-Methylmalonate semialdehyde:NAD+ oxidoreductase, mitochondrial, EC 1.2.1.3
   h2o + NAD+ + 2-methyl-3-oxopropanoate <=> 2 H+ + NADH + methylmalonate  (mitochondrion)
   Genes: Aldh7a1 or Aldh2 or LOC100757658 or Aldh9a1 or Aldh1b1

21. methylmalonyl-CoA mutase, EC 5.4.99.2
   (r)-methylmalonyl-coa(5-) <=> succinyl-coa  (mitochondrion)
   Genes: Mmut

22. 3-oxoacid CoA-transferase, EC 2.8.3.5
   succinyl-coa + acetoacetate <=> succinate + acetoacetyl-coa  (mitochondrion)
   Genes: Oxct1 or LOC100771204 or LOC100772647 or LOC113833845

23. (S)-3-Hydroxyisobutyryl Coenzyme A Hydro-Lyase Valine, Leucine And Isoleucine Degradation
   h2o + 2-methylprop-2-enoyl-coa => 3-hydroxyisobutyryl coenzyme a  (mitochondrion)
   Genes: Hadha and Ehhadh and Echs1

24. RE3326
   dihydrolipoamide c8h17nos2 + isobutyryl-coa <=> CoA + s-(2-methylpropanoyl)-dihydrolipoamide  (mitochondrion)
   Genes: Bckdhb

25. Dihydrolipoyllysine-residue (2-methylpropanoyl)transferase, Isovaleryl-CoA forming, EC 2.3.1.168
   CoA + s-(2-methylpropanoyl)-dihydrolipoamide => dihydrolipoamide c8h17nos2 + isobutyryl-coa  (mitochondrion)
   Genes: LOC100759869

26. 2-oxoisovalerate dehydrogenase (acylating; 3-methyl-2-oxopentanoate), mitochondrial, EC 1.2.1, 1.2.1.25
   CoA + NAD+ + (s)-3-methyl-2-oxopentanoate => NADH + co2 + 2-methylbutanoyl-coa  (mitochondrion)
   Genes: (LOC100759869 and Bckdhb and Bckdha and Dld) or (Bckdha and Bckdhb and LOC100759869 and LOC100774281)

27. acyl-CoA dehydrogenase (2-methylbutanoyl-CoA), mitochondrial, EC 1.3.99.3
   FAD + 2-methylbutanoyl-coa => FADH2 + trans-2-methylbut-2-enoyl-coa  (mitochondrion)
   Genes: Acadsb

28. 2-Methylprop-2-enoyl-CoA (2-Methylbut-2-enoyl-CoA), mitochondrial, EC 4.2.1.17
   h2o + trans-2-methylbut-2-enoyl-coa <=> (s)-3-hydroxy-2-methylbutyryl-coa  (mitochondrion)
   Genes: Echs1 or (Hadha and Hadhb) or Ehhadh

29. 3-hydroxyacyl-CoA dehydrogenase (2-Methylacetoacetyl-CoA), mitochondrial, EC 1.1.1.178, 1.1.1.35
   NAD+ + (s)-3-hydroxy-2-methylbutyryl-coa <=> H+ + NADH + 2-methyl-3-acetoacetyl-coa  (mitochondrion)
   Genes: Hsd17b10 or Ehhadh or Hadh

Genes: LOC100759869, Hibch, Acat1, Acadsb, Ivd, Echs1, Hadha, Hadhb, Ehhadh, Hsd17b10, Hadh, Hibadh, Bcat1, Mccc1, Mccc2, Auh, Mlycd, Mcee, Mmut, Aldh6a1, Oxct1, LOC100771204, LOC100772647, LOC113833845, Bckdhb, Bckdha, Dld, LOC100774281, Pccb, Pcca, Acads, Acsf3, Acsf2, Aldh7a1, Aldh2, LOC100757658, Aldh9a1, Aldh1b1, Acadm